Oscillatoria_nigro-viridis_PCC_7112_net_KBase_model (jackmeersman/ComputationalBiologyResearch): One carbon pool by folate
Organism: an organism or community that the file does not name
10 reactions and 8 genes.
The model file names no subsystems; reactions are grouped by the subsystem or pathway that their identifiers have in BiGG, VMH, KEGG or MetaCyc, so a group may be only a fragment of its pathway.

reaction | equation | compartment | EC | gene rule | PMID
5-methyltetrahydrofolate:NADP+ oxidoreductase | NADP + 5-Methyltetrahydrofolate <-> NADPH + H+ + 5-10-Methylenetetrahydrofolate | cytosol_0 | 1.5.1.20 | kb|g.26006.CDS.4004 | -
5,10-methylenetetrahydrofolate:NADP+ oxidoreductase | NADP + 5-10-Methylenetetrahydrofolate <-> NADPH + 5-10-Methenyltetrahydrofolate | cytosol_0 | 1.5.1.5 | (kb|g.26006.CDS.6669 or kb|g.26006.CDS.6300) and (kb|g.26006.CDS.6300 or kb|g.26006.CDS.6669) | -
5,10-Methenyltetrahydrofolate 5-hydrolase(decyclizing) | H2O + 5-10-Methenyltetrahydrofolate <-> H+ + 10-Formyltetrahydrofolate | cytosol_0 | 3.5.4.9 | (kb|g.26006.CDS.6669 or kb|g.26006.CDS.6300) and (kb|g.26006.CDS.6669 or kb|g.26006.CDS.6300) | -
rxn03005 | 2 H+ + Tetrahydrofolate + N-Formyl-GAR <-> H2O + 5-10-Methenyltetrahydrofolate + GAR | cytosol_0 | 2.1.2.2 | kb|g.26006.CDS.5535 | -
S Aminomethyldihydrolipoylprotein 6S tetrahydrofolate aminomethyltransferase ammonia forming | H2O + 5-10-Methenyltetrahydrofolate <-> H+ + 5-Formyltetrahydrofolate | cytosol_0 | 2.1.2.10 | kb|g.26006.CDS.5535 | -
5-Formyltetrahydrofolate:L-glutamate N-formiminotransferase | L-Glutamate + 5-Formyltetrahydrofolate <-> H+ + Tetrahydrofolate + N-Formyl-L-glutamate | cytosol_0 | 2.1.2.5 | kb|g.26006.CDS.5005 | -
5,6,7,8-Tetrahydrofolate:NADP+ oxidoreductase | NADP + Tetrahydrofolate <-> NADPH + H+ + Dihydrofolate | cytosol_0 | 1.5.1.3 | kb|g.26006.CDS.499 or kb|g.26006.CDS.7428 | -
Dihydrofolate:NADP+ oxidoreductase | NADP + Dihydrofolate <-> NADPH + H+ + Folate | cytosol_0 | 1.5.1.3 | kb|g.26006.CDS.7428 or kb|g.26006.CDS.499 | -
5-Formyltetrahydrofolate cyclo-ligase (ADP-forming) | ATP + 5-Formyltetrahydrofolate -> ADP + Phosphate + 5-10-Methenyltetrahydrofolate | cytosol_0 | 6.3.3.2 | kb|g.26006.CDS.2417 | -
5-methyltetrahydrofolate:NAD+ oxidoreductase | NAD + 5-Methyltetrahydrofolate <-> NADH + H+ + 5-10-Methylenetetrahydrofolate | cytosol_0 | 1.5.1.20 | kb|g.26006.CDS.4004 | -

Genes: kb|g.26006.CDS.4004, kb|g.26006.CDS.6669, kb|g.26006.CDS.6300, kb|g.26006.CDS.5005, kb|g.26006.CDS.2417, kb|g.26006.CDS.5535, kb|g.26006.CDS.7428, kb|g.26006.CDS.499